Riboflavin metabolism in an organism or community that the file does not name
Subsystem of S80_minglc_871_04-11-2021 (andreas-wagner-uzh/community-assembly-2022), a genome-scale metabolic model of an organism or community that the file does not name. It holds 3 reactions.
The model file names no subsystems; reactions are grouped by the subsystem or pathway that their identifiers have in BiGG, VMH, KEGG or MetaCyc, so a group may be only a fragment of its pathway.

- ru5p-D => for + db4p in the cytosol. 3,4-Dihydroxy-2-butanone 4-phosphate synthase, no gene assigned.
- 3 H2O + GTP => PPi + for + 25drapp in the cytosol. GTP 7,8-8,9-dihydrolase (pyrophosphate-forming), no gene assigned.
- H2O + 25drapp => NH3 + 5apru in the cytosol. 2,5-Diamino-6-hydroxy-4-(5-phosphoribosylamino)-pyrimidine, no gene assigned.